# Cardiolipin Biosynthesis CL(14:1(9Z)/15:1(9Z)/15:1(11Z)/16:1(9Z)) (SMP0010044, PW010902)

Organism: Saccharomyces cerevisiae
Category: Metabolite Pathway / Metabolic

## Description
The biosynthesis of cardiolipin (CL) begins in the endoplasmic reticulum. Glycerone phosphate interacts with an NADPH resulting in the release of NADP and glycerol 3-phosphate. Glycerol 3-phosphate reacts with glycerol-3-phosphate O-acyltransferase resulting in the release of 1-acyl-sn-glycerol 3-phosphate (lysophosphatidic acid or LysoPA). The resulting compound reacts with an acyl-CoA via lysophosphatidate acyltransferase, resulting in the release of a phosphatidic acid (PA or 1,2-diacyl-sn-glycerol 3-phosphate). Phosphatidic acid is transported to the mitochondrial outer membrane. Once in, it gets transported into the mitochondrial inner membrane. The phosphatidic acid reacts with cytidine triphosphate through a phosphatidate cytidyltransferase resulting in the release of a CDP-diacylglycerol (CDP-DG). The resulting compound reacts with a glycerol 3-phosphate through a CDP-diacylglycerol-glycerol-3-phosphate 3-phosphatidyltransferase resulting in the release of cytidine monophosphate and phosphatidylglycerophosphate (PGP). PGP reacts with phosphatidylglycerophosphatase GEP4 resulting in the release of phosphatidylglycerol (PG). PG reacts with a CDP-DG through a cardiolipin synthase resulting in the release of CL and cytidine monophosphate. Cardiolipin remodelling begins with the removal of an acyl chain to form 1-monolysocardiolipin (1-MLCL) via the lipase Cld1p. This is followed by the enzyme Taz1p transferring an acyl chain from a phospholipid (e.g. phosphatidylcholine) to reform cardiolipin.

## Reactions
1. Hydrogen Ion + Glycerone phosphate + NADPH => NADP + Glycerol 3-phosphate
2. (2E)-Hexadecenoyl-CoA + Glycerol 3-phosphate => Coenzyme A + 1-palmitoylglycerol 3-phosphate; catalyst: Glycerol-3-phosphate O-acyltransferase (GPT2, SCT1)
3. Palmityl-CoA + 1-palmitoylglycerol 3-phosphate => Coenzyme A + PA(14:1(9Z)/15:1(9Z)); catalyst: oleoyl-CoA: lysophosphatidate acyltransferase (LOA1, ALE1, TGL4, SLC1, TGL5)
4. Transport: PA(14:1(9Z)/15:1(9Z)) [Mitochondrial Outer Membrane] => PA(14:1(9Z)/15:1(9Z)) [Inner Membrane]; transporter: Ups1/Mdm35p heterodimer (UPS1, MDM35)
5. Transport: PA(14:1(9Z)/15:1(9Z)) [Endoplasmic Reticulum] => PA(14:1(9Z)/15:1(9Z)) [Mitochondrial Outer Membrane]; transporter: ERMES COMPLEX (MMM1, MDM12, MDM10, MDM34)
6. Cytidine triphosphate + PA(14:1(9Z)/15:1(9Z)) + Hydrogen Ion => Pyrophosphate + CDP-DG(14:1(9Z)/15:1(9Z)); catalyst: Phosphatidate cytidylyltransferase (CDS1, TAM41); EC 2.7.7.41
7. Glycerol 3-phosphate + CDP-DG(14:1(9Z)/15:1(9Z)) => Cytidine monophosphate + PGP(16:0/16:0) + Hydrogen Ion; catalyst: CDP-diacylglycerol--glycerol-3-phosphate 3-phosphatidyltransferase (PGS1); EC 2.7.8.5
8. Water + PGP(16:0/16:0) => PG(16:0/16:0) + Phosphate; catalyst: Phosphatidylglycerophosphatase GEP4, mitochondrial (GEP4); EC 3.1.3.27
9. PG(16:0/16:0) + CDP-DG(15:1(11Z)/16:1(9Z)) => Cytidine monophosphate + Hydrogen Ion + CL(14:1(9Z)/15:1(9Z)/15:1(11Z)/16:1(9Z)); catalyst: Cardiolipin synthase (CMP-forming) (CRD1); EC 2.7.8.41
10. CL(14:1(9Z)/15:1(9Z)/15:1(11Z)/16:1(9Z)) => CL(14:1(9Z)/15:1(9Z)/15:1(11Z)/16:1(9Z)) (the change is not specified)
11. CL(14:1(9Z)/15:1(9Z)/15:1(11Z)/16:1(9Z)) => 1-MLCL(0:0/16:0/16:0/16:0); catalyst: lipase Cldp1 (CENPK1137D_3078)
12. 1-MLCL(0:0/16:0/16:0/16:0) => 2-MLCL(16:0/16:0/16:0/0:0)
13. 2-MLCL(16:0/16:0/16:0/0:0) => 2-MLCL(16:0/16:0/16:0/0:0) (the change is not specified)
14. 2-MLCL(16:0/16:0/16:0/0:0) => CL(14:1(9Z)/15:1(9Z)/15:1(11Z)/16:1(9Z)); catalyst: transacylase Taz1p (CENPK1137D_1833)

## Proteins
Glycerol-3-phosphate O-acyltransferase 2 (GPT2, P36148); Glycerol-3-phosphate O-acyltransferase 1 (SCT1, P32784); acyl-CoA:lyso-phospholipid acyltransferase (ALE1, Q08548); Probable 1-acyl-sn-glycerol-3-phosphate acyltransferase (SLC1, P33333); Lipase 4 (TGL4, P36165); Lysophosphatidic acid:oleoyl-CoA acyltransferase 1 (LOA1, Q06508); Lipase 5 (TGL5, Q12043); CDP-diacylglycerol--glycerol-3-phosphate 3-phosphatidyltransferase (PGS1, P25578); Phosphatidate cytidylyltransferase, mitochondrial (TAM41, P53230); Phosphatidylglycerophosphatase GEP4, mitochondrial (GEP4, P38812); Protein UPS1, mitochondrial (UPS1, Q05776); Mitochondrial distribution and morphology protein 34 (MDM34, P53083); Phosphatidate cytidylyltransferase (CDS1, P38221); Mitochondrial distribution and morphology protein 35 (MDM35, O60200); Maintenance of mitochondrial morphology protein 1 (MMM1, P41800); Mitochondrial distribution and morphology protein 10 (MDM10, P18409); Mitochondrial distribution and morphology protein 12 (MDM12, Q92328); Cardiolipin synthase (CMP-forming) (CRD1, Q07560); lipase Cldp1 (CENPK1137D_3078, N1P9W4); transacylase Taz1p (CENPK1137D_1833, N1NWI7)

## Metabolites
(2E)-Hexadecenoyl-CoA; 1-MLCL(0:0/16:0/16:0/16:0); 1-palmitoylglycerol 3-phosphate; 2-MLCL(16:0/16:0/16:0/0:0); CDP-DG(14:1(9Z)/15:1(9Z)); CDP-DG(15:1(11Z)/16:1(9Z)); CL(14:1(9Z)/15:1(9Z)/15:1(11Z)/16:1(9Z)); Coenzyme A; Cytidine monophosphate; Cytidine triphosphate; Glycerol 3-phosphate; Glycerone phosphate; Hydrogen Ion; NADP; NADPH; PA(14:1(9Z)/15:1(9Z)); PG(16:0/16:0); PGP(16:0/16:0); Palmityl-CoA; Phosphate; Pyrophosphate; Water

## References
PMID 8196651, PMID 7961476, PMID 15210723, PMID 7476212, PMID 8789261, PMID 9169874, PMID 11544256, PMID 8196765, PMID 24374639, PMID 7608137, PMID 1332308, PMID 8972579, PMID 8203164